Glycerophospholipid metabolism in Haemophilus parainfluenzae (metagenomic species pangenome msp_0881)
Subsystem of Gut microbiome atlas model msp_0881, a genome-scale metabolic model of Haemophilus parainfluenzae (metagenomic species pangenome msp_0881). It holds 10 reactions.
The model file names no subsystems; reactions are grouped by the subsystem or pathway that their identifiers have in BiGG, VMH, KEGG or MetaCyc, so a group may be only a fragment of its pathway.

1. sn-Glycero-3-phosphocholine glycerophosphohydrolase, EC 3.1.4.2, 3.1.4.46
   H2O + Glycerophosphocholine → Glycerol-3-phosphate + Choline  (cytosol)

2. sn-Glycerol-3-phosphate:(acceptor) 2-oxidoreductase, EC 1.1.99.5
   FAD + Glycerol-3-phosphate ⇌ Glycerone-phosphate + FADH2  (cytosol)

3. sn-Glycerol-3-phosphate:NAD+ 2-oxidoreductase, EC 1.1.1.8, 1.1.1.94, 1.1.1.261
   NADH + H+ + Glycerone-phosphate → NAD + Glycerol-3-phosphate  (cytosol)

4. CDPdiacylglycerol:sn-glycerol-3-phosphate 3-phosphatidyltransferase, EC 2.7.8.5
   Glycerol-3-phosphate + CDP-diacylglycerol → CMP + Phosphatidylglycerophosphate  (cytosol)

5. Phosphatidylglycerophosphate phosphohydrolase, EC 3.1.3.27
   H2O + Phosphatidylglycerophosphate → Phosphate + H+ + Phosphatidylglycerol  (cytosol)

6. rxn06081, EC 2.7.8.-
   CDP-diacylglycerol + Phosphatidylglycerol → CMP + Cardiolipin  (cytosol)

7. cardiolipin synthase, EC 2.7.8.-
   2 Phosphatidylglycerol ⇌ Glycerol + Cardiolipin  (cytosol)

8. sn-Glycero-3-phosphoethanolamine glycerophosphohydrolase, EC 3.1.4.2, 3.1.4.46
   H2O + Glycerophosphoethanolamine → Glycerol-3-phosphate + Aminoethanol  (cytosol)

9. CTP:phosphatidate cytidyltransferase, EC 2.7.7.41
   CTP + 1,2-diacyl-sn-glycerol 3-phosphate ⇌ PPi + CDP-diacylglycerol  (cytosol)

10. Phsophatidyl-L-serine carboxy-lyase, EC 4.1.1.65
   H+ + ps_BS → CO2 + Phosphatidylethanolamine  (cytosol)